purine ribonucleosides degradation in an organism or community that the file does not name
Subsystem of Pelethenecus_faecipullorum_corn_gapFilled_adapted (ParkinsonLab/Chicken_microbiome), a genome-scale metabolic model of an organism or community that the file does not name. It holds 6 reactions and 3 genes.

1. D-Ribose 1,5-phosphomutase (rxn00778_c0), EC 5.4.2.7, 2.7.5.6
   Ribose 1-phosphate <-> ribose-5-phosphate  (cytosol)
   Genes: k141_122_31237_32406 or k141_82_8985_10463
   MetaNetX MNXR106810

2. Deoxyguanosine:orthophosphate ribosyltransferase (rxn01446_c0), EC 2.4.2.2, 2.4.2.4
   Phosphate + Deoxyguanosine <-> Guanine + deoxyribose-1-phosphate  (cytosol)
   Genes: k141_78_16210_14918
   KEGG R01969; MetaNetX MNXR103346

3. deoxyuridine:orthophosphate 2-deoxy-D-ribosyltransferase (rxn01799_c0), EC 2.4.2.2, 2.4.2.4
   Phosphate + Deoxyuridine <-> Uracil + deoxyribose-1-phosphate  (cytosol)
   Genes: k141_78_16210_14918
   KEGG R02484; MetaNetX MNXR97818

4. Deoxyinosine:orthophosphate ribosyltransferase (rxn01985_c0), EC 2.4.2.2, 2.4.2.4
   Phosphate + Deoxyinosine <-> HYXN + deoxyribose-1-phosphate  (cytosol)
   Genes: k141_78_16210_14918
   KEGG R02748; MetaNetX MNXR103348

5. 2-Deoxy-D-ribose 1-phosphate 1,5-phosphomutase (rxn01986_c0), EC 5.4.2.7, 2.7.5.6
   deoxyribose-1-phosphate <-> deoxyribose-5-phosphate  (cytosol)
   Genes: k141_122_31237_32406
   KEGG R02749; MetaNetX MNXR103116

6. D-Ribose 1,5-phosphomutase (rxn15115_c0), EC 5.4.2.7, 2.7.5.6
   Ribose 1-phosphate <-> alpha-D-Ribose 5-phosphate  (cytosol)
   Genes: k141_122_31237_32406 or k141_82_8985_10463